# Cardiolipin Biosynthesis CL(18:4(6Z,9Z,12Z,15Z)/18:2(9Z,12Z)/16:0/18:1(9Z)) (SMP0297937)

Organism: Mus musculus
Category: Metabolite Pathway / Metabolic

## Reactions among these elements
1. Dihydroxyacetone phosphate + NADH => Glycerol 3-phosphate + NAD; catalyst: Glycerol-3-phosphate dehydrogenase [NAD(+)], cytoplasmic (Gpd1)
2. Stearidonoyl-CoA + Glycerol 3-phosphate => Coenzyme A + LysoPA(18:4(6Z,9Z,12Z,15Z)/0:0); catalyst: Glycerol-3-phosphate acyltransferase (Gpam)

## Proteins
Glycerol-3-phosphate dehydrogenase [NAD(+)], cytoplasmic (Gpd1, P13707); Glycerol-3-phosphate dehydrogenase [NAD(+)], cytoplasmic (Gpd1, Q5DTS5); 1-Acyl-sn-glycerol-3-phosphate acyltransferase epsilon (Agpat5, Q9D1E8); 1-acyl-sn-glycerol-3-phosphate acyltransferase epsilon (Agpat5, Q8CGN6); Phosphatidate cytidylyltransferase 2 (Cds2, Q99L43); Phosphatidate cytidylyltransferase 2 (Cds2, Q6NSU1); CDP-diacylglycerol--glycerol-3-phosphate 3-phosphatidyltransferase, mitochondrial (Pgs1, Q8BHF7); CDP-diacylglycerol--glycerol-3-phosphate 3-phosphatidyltransferase, mitochondrial (Pgs1, Q8R4R7); Phosphatidylglycerophosphatase and protein-tyrosine phosphatase 1 (Ptpmt1, Q66GT5); Phosphatidylglycerophosphatase and protein-tyrosine phosphatase 1 (Ptpmt1, Q9D622); Glycerol-3-phosphate acyltransferase; Cardiolipin synthase

## Genes in the diagram
Gpam, Crls1

## Metabolites
CDP-DG(16:0/18:1(9Z)); Coenzyme A; Cytidine monophosphate; Cytidine triphosphate; Dihydroxyacetone phosphate; Glycerol 3-phosphate; Hydrogen Ion; Linoleoyl-CoA; LysoPA(18:4(6Z,9Z,12Z,15Z)/0:0); NAD; NADH; PA(18:4(6Z,9Z,12Z,15Z)/18:2(9Z,12Z)); PG(16:0/16:0); Phosphate; Pyrophosphate; Stearidonoyl-CoA; Water

## Description
Cardiolipin (CL) is an important component of the inner mitochondrial membrane where it constitutes about 20% of the total lipid composition. It is essential for the optimal function of numerous enzymes that are involved in mitochondrial energy metabolism (Wikipedia). Cardiolipin biosynthesis occurs mainly in the mitochondria, but there also exists an alternative synthesis route for CDP-diacylglycerol that takes place in the endoplasmic reticulum. This second route may supplement this pathway. All membrane-localized enzymes are coloured dark green in the image. First, dihydroxyacetone phosphate (or glycerone phosphate) from glycolysis is used by the cytosolic enzyme glycerol-3-phosphate dehydrogenase [NAD(+)] to synthesize sn-glycerol 3-phosphate. Second, the mitochondrial outer membrane enzyme glycerol-3-phosphate acyltransferase esterifies an acyl-group to the sn-1 position of sn-glycerol 3-phosphate to form 1-acyl-sn-glycerol 3-phosphate (lysophosphatidic acid or LPA). Third, the enzyme 1-acyl-sn-glycerol-3-phosphate acyltransferase converts LPA into phosphatidic acid (PA or 1,2-diacyl-sn-glycerol 3-phosphate) by esterifying an acyl-group to the sn-2 position of the glycerol backbone. PA is then transferred to the inner mitochondrial membrane to continue cardiolipin synthesis. Fourth, magnesium-dependent phosphatidate cytidylyltransferase catalyzes the conversion of PA into CDP-diacylglycerol. Fifth, CDP-diacylglycerol--glycerol-3-phosphate 3-phosphatidyltransferase synthesizes phosphatidylglycerophosphate (PGP). Sixth, phosphatidylglycerophosphatase and protein-tyrosine phosphatase dephosphorylates PGP to form phosphatidylglycerol (PG). Last, cardiolipin synthase catalyzes the synthesis of cardiolipin by transferring a phosphatidyl group from a second CDP-diacylglycerol to PG. It requires a divalent metal cation cofactor.

## References
PMID 3027100, PMID 3755721, PMID 3015943, PMID 1721057, PMID 16682971, PMID 16141072